Oxidative Phosphorylation in an organism or community that the file does not name
Subsystem of iCBI665 (debolina27/UCYN-A-symbiosis-metabolic-modeling), a genome-scale metabolic model of an organism or community that the file does not name. It holds 3 reactions and 9 genes.
The model file names no subsystems; reactions are grouped by the subsystem or pathway that their identifiers have in BiGG, VMH, KEGG or MetaCyc, so a group may be only a fragment of its pathway.

reaction | equation | compartment | EC | gene rule | PMID
NDH2_syn: NADH dehydrogenase 2 (plastoquinone-8) (tilacoide) | Plastoquinone A [lumen] + 2 Reduced ferredoxin_c [cytosol] + 2 H+ [cytosol] => Oxidized ferredoxin_c [cytosol] + 2 H+ [lumen] + Plastoquinol-9 [lumen] | several | - | UCYN_04870 and UCYN_05790 | -
CYO1b2pp_syn: cytochrome c oxidase, synechocystis (2 protons periplasm) | 0.5 O2 [plastid] + 2 Reduced plastocyanin [plastid] + 4 H+ [cytosol] => 2 H+ [plastid] + 2 Oxidized plastocyanin [plastid] + H2O [plastid] | several | - | - | -
CBFCpp: cytochrome b6/f complex periplasm | 2 Oxidized plastocyanin [plastid] + 2 H+ [cytosol] + Plastoquinol-9 [plastid] => 4 H+ [plastid] + Plastoquinone A [plastid] + 2 Reduced plastocyanin [plastid] | several | - | UCYN_04600 and UCYN_09680 and UCYN_04610 and UCYN_09690 and UCYN_02310 and UCYN_RS06160 and UCYN_06040 | -